# Cardiolipin Biosynthesis CL(i-16:0/i-16:0/20:0/i-21:0) (PW466965)

Organism: Homo sapiens
Category: Metabolic

## Description
Cardiolipin (CL) is an important component of the inner mitochondrial membrane where it constitutes about 20% of the total lipid composition. It is essential for the optimal function of numerous enzymes that are involved in mitochondrial energy metabolism (Wikipedia). Cardiolipin biosynthesis occurs mainly in the mitochondria, but there also exists an alternative synthesis route for CDP-diacylglycerol that takes place in the endoplasmic reticulum. This second route may supplement this pathway. All membrane-localized enzymes are coloured dark green in the image. First, dihydroxyacetone phosphate (or glycerone phosphate) from glycolysis is used by the cytosolic enzyme glycerol-3-phosphate dehydrogenase [NAD(+)] to synthesize sn-glycerol 3-phosphate. Second, the mitochondrial outer membrane enzyme glycerol-3-phosphate acyltransferase esterifies an acyl-group to the sn-1 position of sn-glycerol 3-phosphate to form 1-acyl-sn-glycerol 3-phosphate (lysophosphatidic acid or LPA). Third, the enzyme 1-acyl-sn-glycerol-3-phosphate acyltransferase converts LPA into phosphatidic acid (PA or 1,2-diacyl-sn-glycerol 3-phosphate) by esterifying an acyl-group to the sn-2 position of the glycerol backbone. PA is then transferred to the inner mitochondrial membrane to continue cardiolipin synthesis. Fourth, magnesium-dependent phosphatidate cytidylyltransferase catalyzes the conversion of PA into CDP-diacylglycerol. Fifth, CDP-diacylglycerol--glycerol-3-phosphate 3-phosphatidyltransferase synthesizes phosphatidylglycerophosphate (PGP). Sixth, phosphatidylglycerophosphatase and protein-tyrosine phosphatase dephosphorylates PGP to form phosphatidylglycerol (PG). Last, cardiolipin synthase catalyzes the synthesis of cardiolipin by transferring a phosphatidyl group from a second CDP-diacylglycerol to PG. It requires a divalent metal cation cofactor.

## Reactions among these elements
1. Dihydroxyacetone phosphate + NADH => Glycerol 3-phosphate + NAD; catalyst: Glycerol-3-phosphate dehydrogenase [NAD(+)], cytoplasmic (GPD1)

## Proteins
Glycerol-3-phosphate dehydrogenase [NAD(+)], cytoplasmic (GPD1, P21695); 1-Acyl-sn-glycerol-3-phosphate acyltransferase epsilon (AGPAT5, Q9NUQ2); Phosphatidate cytidylyltransferase 2 (CDS2, O95674); CDP-diacylglycerol--glycerol-3-phosphate 3-phosphatidyltransferase, mitochondrial (PGS1, Q32NB8); Phosphatidylglycerophosphatase and protein-tyrosine phosphatase 1 (PTPMT1, Q8WUK0); Cardiolipin synthase (CRLS1, Q9UJA2); Glycerol-3-phosphate acyltransferase

## Genes in the diagram
GPAM

## Metabolites
CDP-DG(i-16:0/i-16:0); Coenzyme A; Cytidine monophosphate; Cytidine triphosphate; Dihydroxyacetone phosphate; Glycerol 3-phosphate; Hydrogen Ion; Isohexadecanoyl-CoA; NAD; NADH; PG(16:0/16:0); Phosphate; Pyrophosphate; Water

## References
PMID 16678169, PMID 21173190, PMID 22409430, PMID 16460752